sbicolor_3.1.1 (samseaver/RNASeq_Enzyme_Abundance): superpathway of branched chain amino acid biosynthesis
Organism: an organism or community that the file does not name
3 reactions and 3 genes.
The model file names no subsystems; reactions are grouped by the subsystem or pathway that their identifiers have in BiGG, VMH, KEGG or MetaCyc, so a group may be only a fragment of its pathway.

- NADP + 2,3-dihydroxy-isovalerate <-> NADPH + H+ + (2S)-2-hydroxy-2-methyl-3-oxobutanoate in the stroma. (R)-2,3-dihydroxy-3-methylbutanoate:NADP+ oxidoreductase (isomerizing) (EC 1.1.1.86), encoded by Sobic.003G239900 or Sobic.009G239900.
- NADP + 2,3-Dihydroxy-3-methylvalerate <-> NADPH + H+ + 2-Aceto-2-hydroxybutanoate in the stroma. 2,3-dihydroxy-3-methylvalerate dehydrogenase (isomerizing) (EC 1.1.1.86), encoded by Sobic.003G239900 or Sobic.009G239900.
- 2,3-dihydroxy-isovalerate -> H2O + 3-Methyl-2-oxobutanoate in the stroma. 2,3-dihydroxy-3-methylbutanoate hydro-lyase (3-methyl-2-oxobutanoate-forming) (EC 4.2.1.9), encoded by Sobic.007G167800.

Genes: Sobic.003G239900, Sobic.009G239900, Sobic.007G167800